One subsystem of EMBL GEMs Staphylococcus hominis subsp hominis C80, a genome-scale metabolic model of Staphylococcus hominis subsp hominis C80: 86 reactions and 37 genes.
The model file names no subsystems; reactions are grouped by the subsystem or pathway that their identifiers have in BiGG, VMH, KEGG or MetaCyc, so a group may be only a fragment of its pathway.

1. 2',3'-cyclic-nucleotide phosphodiesterase (CMP) (periplasm), EC 3.1.4.16
   2',3'-Cyclic CMP + H2O -> 3'-cmp + H+  (periplasm)
   Genes: WP_002454717.1

2. 3'-nucleotidase (CMP) (periplasm), EC 3.1.3.6
   3'-cmp + H2O -> Cytidine + Phosphate  (periplasm)
   Genes: WP_002454717.1

3. 2',3'-cyclic-nucleotide phosphodiesterase (AMP) (periplasm), EC 3.1.4.16
   2',3'-Cyclic AMP + H2O -> 3'-AMP + H+  (periplasm)
   Genes: WP_002454717.1

4. 3'-nucleotidase (AMP) (periplasm), EC 3.1.3.6
   3'-AMP + H2O -> Adenosine + Phosphate  (periplasm)
   Genes: WP_002454717.1

5. 2',3'-cyclic-nucleotide phosphodiesterase (GMP) (periplasm), EC 3.1.4.16
   2',3'-Cyclic GMP + H2O -> 3'-GMP + H+  (periplasm)
   Genes: WP_002454717.1

6. 3'-nucleotidase (GMP) (periplasm), EC 3.1.3.6
   3'-GMP + H2O -> Guanosine + Phosphate  (periplasm)
   Genes: WP_002454717.1

7. Adenylate kinase, EC 2.7.4.3
   AMP + ATP <-> 2 ADP  (cytosol)
   Genes: EGX58_RS07580

8. ADPribose diphosphatase, EC 3.6.1.13
   ADPribose + H2O -> AMP + 2 H+ + Alpha-D-Ribose 5-phosphate  (cytosol)
   Genes: WP_002455313.1 or EGX58_RS03505 or EGX58_RS06420

9. ATP amine hydrolysis (spontaneous), EC 3.5.4.18
   ATP + H+ + H2O -> ITP + Ammonium  (cytosol)
   Genes: none (spontaneous)

10. Nucleoside-triphosphatase (ITP), EC 3.6.1.5
   H2O + ITP -> H+ + IDP + Phosphate  (cytosol)
   Genes: rsgA

11. Nucleoside triphosphate pyrophosphorylase (itp), EC 3.6.1.8
   H2O + ITP -> H+ + IMP + Diphosphate  (cytosol)
   Genes: EGX58_RS00985 or WP_002455838.1

12. 5'-nucleotidase (IMP), EC 3.1.3.5
   H2O + IMP -> Inosine + Phosphate  (cytosol)
   Genes: WP_002455744.1

13. Inosine hydrolase, EC 3.2.2.8
   H2O + Inosine -> Hypoxanthine + D-Ribose  (cytosol)
   Genes: WP_002455510.1

14. Hypoxanthine phosphoribosyltransferase (Hypoxanthine), EC 2.4.2.8
   Hypoxanthine + 5-Phospho-alpha-D-ribose 1-diphosphate -> IMP + Diphosphate  (cytosol)
   Genes: hpt

15. Purine-nucleoside phosphorylase (Deoxyinosine), EC 2.4.2.4
   Deoxyinosine + Phosphate <-> 2-Deoxy-D-ribose 1-phosphate + Hypoxanthine  (cytosol)

16. Deoxyuridine phosphorylase, EC 2.4.2.4
   Deoxyuridine + Phosphate <-> 2-Deoxy-D-ribose 1-phosphate + Uracil  (cytosol)
   Genes: EGX58_RS07930 or deoD

17. Purine-nucleoside phosphorylase (Deoxyadenosine), EC 2.4.2.1
   Deoxyadenosine + Phosphate <-> 2-Deoxy-D-ribose 1-phosphate + Adenine  (cytosol)
   Genes: deoD

18. Purine-nucleoside phosphorylase (Deoxyguanosine), EC 2.4.2.4
   Deoxyguanosine + Phosphate <-> 2-Deoxy-D-ribose 1-phosphate + Guanine  (cytosol)

19. Thymidine phosphorylase, EC 2.4.2.4
   Phosphate + Thymidine <-> 2-Deoxy-D-ribose 1-phosphate + Thymine  (cytosol)
   Genes: EGX58_RS07930

20. Guanine phosphoribosyltransferase, EC 2.4.2.8
   Guanine + 5-Phospho-alpha-D-ribose 1-diphosphate -> GMP + Diphosphate  (cytosol)
   Genes: EGX58_RS09845

21. Guanylate kinase (GMP:ATP), EC 2.7.4.8
   ATP + GMP <-> ADP + GDP  (cytosol)
   Genes: gmk

22. 5'-nucleotidase (GMP), EC 3.1.3.5
   GMP + H2O -> Guanosine + Phosphate  (cytosol)
   Genes: WP_002455744.1

23. Purine-nucleoside phosphorylase (Guanosine), EC 2.4.2.15
   Guanosine + Phosphate <-> Guanine + Alpha-D-Ribose 1-phosphate  (cytosol)

24. Purine-nucleoside phosphorylase (Adenosine), EC 2.4.2.1
   Adenosine + Phosphate <-> Adenine + Alpha-D-Ribose 1-phosphate  (cytosol)
   Genes: deoD

25. Adenine phosphoribosyltransferase, EC 2.4.2.8
   Adenine + 5-Phospho-alpha-D-ribose 1-diphosphate -> AMP + Diphosphate  (cytosol)
   Genes: EGX58_RS09845

26. Pyrimidine-nucleoside phosphorylase (uracil), EC 2.4.2.3
   Phosphate + Uridine <-> Alpha-D-Ribose 1-phosphate + Uracil  (cytosol)
   Genes: EGX58_RS07930

27. Uracil phosphoribosyltransferase, EC 2.4.2.9
   5-Phospho-alpha-D-ribose 1-diphosphate + Uracil -> Diphosphate + UMP  (cytosol)
   Genes: upp or WP_002455451.1

28. 5'-nucleotidase (UMP), EC 3.1.3.5
   H2O + UMP -> Phosphate + Uridine  (cytosol)
   Genes: WP_002455464.1 or WP_002455744.1

29. Uridine kinase  ATPUridine, EC 2.7.1.48
   ATP + Uridine -> ADP + H+ + UMP  (cytosol)
   Genes: WP_002455260.1

30. UMP kinase, EC 2.7.4.4
   ATP + UMP <-> ADP + UDP  (cytosol)
   Genes: cmk

31. Uridine kinase (GTP:Uridine), EC 2.7.1.48
   GTP + Uridine -> GDP + H+ + UMP  (cytosol)
   Genes: WP_002455260.1

32. Cytidylate kinase (CMP), EC 2.7.4.25
   ATP + CMP <-> ADP + CDP  (cytosol)
   Genes: cmk

33. Nucleoside-diphosphate kinase (ATP:CDP), EC 2.7.4.6
   ATP + CDP <-> ADP + CTP  (cytosol)
   Genes: ndk

34. Nucleoside-triphosphatase (CTP), EC 3.6.1.5
   CTP + H2O -> CDP + H+ + Phosphate  (cytosol)
   Genes: rsgA

35. Ribonucleoside-diphosphate reductase (CDP), EC 1.17.4.1
   CDP + Reduced thioredoxin -> DCDP + H2O + Oxidized thioredoxin  (cytosol)
   Genes: trxA or (nrdF and nrdE)

36. Cytidylate kinase (dCMP), EC 2.7.4.25
   ATP + DCMP <-> ADP + DCDP  (cytosol)
   Genes: cmk

37. Nucleoside-diphosphate kinase (ATP:dCDP), EC 2.7.4.6
   ATP + DCDP <-> ADP + DCTP  (cytosol)
   Genes: ndk

38. Nucleoside triphosphate pyrophosphorylase (dctp), EC 3.6.1.65
   DCTP + H2O -> DCMP + H+ + Diphosphate  (cytosol)
   Genes: EGX58_RS03505 or WP_002455838.1

39. 5'-nucleotidase (dCMP), EC 3.1.3.89
   DCMP + H2O -> Deoxycytidine + Phosphate  (cytosol)
   Genes: EGX58_RS02505 or WP_002455744.1

40. Nucleoside triphosphate pyrophosphorylase (ctp), EC 3.6.1.8
   CTP + H2O -> CMP + H+ + Diphosphate  (cytosol)
   Genes: EGX58_RS03505 or WP_002455838.1

41. Ribonucleoside triphosphate reductase  CTP, EC 1.17.4.2
   CTP + Reduced thioredoxin -> DCTP + H2O + Oxidized thioredoxin  (cytosol)
   Genes: EGX58_RS02280

42. GTP amine hydrolysis (spontaneous)
   GTP + H+ + H2O -> Ammonium + XTP  (cytosol)
   Genes: none (spontaneous)

43. Nucleoside triphosphate pyrophosphorylase (xtp), EC 3.6.1.66
   H2O + XTP -> H+ + Diphosphate + Xanthosine 5'-phosphate  (cytosol)
   Genes: EGX58_RS00985

44. 5'-nucleotidase (XMP), EC 3.1.3.5
   H2O + Xanthosine 5'-phosphate -> Phosphate + Xanthosine  (cytosol)
   Genes: WP_002455744.1

45. Xanthosine hydrolase, EC 3.2.2.1
   H2O + Xanthosine -> D-Ribose + Xanthine  (cytosol)
   Genes: WP_002455510.1

46. Xanthine phosphoribosyltransferase, EC 2.4.2.8
   5-Phospho-alpha-D-ribose 1-diphosphate + Xanthine -> Diphosphate + Xanthosine 5'-phosphate  (cytosol)
   Genes: purR or WP_002454526.1

47. Nucleoside-diphosphate kinase (ATP:GDP), EC 2.7.4.6
   ATP + GDP <-> ADP + GTP  (cytosol)
   Genes: ndk

48. Nucleoside-diphosphate kinase (ATP:UDP), EC 2.7.4.6
   ATP + UDP <-> ADP + UTP  (cytosol)
   Genes: ndk

49. Nucleoside triphosphate pyrophosphorylase (utp), EC 3.6.1.8
   H2O + UTP -> H+ + Diphosphate + UMP  (cytosol)
   Genes: WP_002455838.1

50. Ribonucleoside triphosphate reductase  UTP, EC 1.17.4.2
   Reduced thioredoxin + UTP -> DUTP + H2O + Oxidized thioredoxin  (cytosol)
   Genes: EGX58_RS02280

51. Nucleoside-diphosphate kinase (ATP:dUDP), EC 2.7.4.6
   ATP + DUDP <-> ADP + DUTP  (cytosol)
   Genes: ndk

52. Nicotinate-nucleotide adenylyltransferase, EC 2.7.7.18
   ATP + H+ + Nicotinate D-ribonucleotide <-> Deamino-NAD+ + Diphosphate  (cytosol)
   Genes: EGX58_RS10025

53. 5'-nucleotidase (UMP), EC 3.1.3.5
   H2O + UMP -> Phosphate + Uridine  (periplasm)
   Genes: WP_002455744.1

54. 5'-nucleotidase (CMP), EC 3.1.3.91
   CMP + H2O -> Cytidine + Phosphate  (cytosol)
   Genes: WP_002455744.1

55. Cytidine deaminase, EC 3.5.4.5
   Cytidine + H+ + H2O -> Ammonium + Uridine  (cytosol)
   Genes: cdd

56. Cytidine kinase (GTP), EC 2.7.1.48
   Cytidine + GTP -> CMP + GDP + H+  (cytosol)
   Genes: WP_002455260.1

57. 5'-nucleotidase (AMP), EC 3.1.3.5
   AMP + H2O -> Adenosine + Phosphate  (cytosol)
   Genes: WP_002455744.1

58. Adenosine kinase, EC 2.7.1.74
   Adenosine + ATP -> ADP + AMP + H+  (cytosol)
   Genes: EGX58_RS03375

59. Nucleoside-triphosphatase (GTP), EC 3.6.5.6
   GTP + H2O -> GDP + H+ + Phosphate  (cytosol)
   Genes: rsgA

60. Nucleoside triphosphate pyrophosphorylase (gtp), EC 3.6.1.8
   GTP + H2O -> GMP + H+ + Diphosphate  (cytosol)
   Genes: ytkD or EGX58_RS03505 or WP_002455838.1

61. Nucleoside triphosphate pyrophosphorylase (atp), EC 3.6.1.8
   ATP + H2O -> AMP + H+ + Diphosphate  (cytosol)
   Genes: WP_002455838.1

62. Ribonucleoside-diphosphate reductase (ADP), EC 1.17.4.1
   ADP + Reduced thioredoxin -> DADP + H2O + Oxidized thioredoxin  (cytosol)
   Genes: trxA or (nrdF and nrdE)

63. Deoxyadenylate kinase, EC 2.7.4.3
   ATP + DAMP <-> ADP + DADP  (cytosol)
   Genes: EGX58_RS10640

64. Nucleoside-diphosphate kinase (ATP:dADP), EC 2.7.4.6
   ATP + DADP <-> ADP + DATP  (cytosol)
   Genes: ndk

65. DATP amine hydrolysis (spontaneous)
   DATP + H+ + H2O -> DITP + Ammonium  (cytosol)
   Genes: none (spontaneous)

66. Nucleoside triphosphate pyrophosphorylase (ditp), EC 3.6.1.66
   DITP + H2O -> DIMP + H+ + Diphosphate  (cytosol)
   Genes: EGX58_RS00985 or WP_002455838.1

67. 5'-nucleotidase (dIMP)
   DIMP + H2O -> Deoxyinosine + Phosphate  (cytosol)
   Genes: EGX58_RS02505

68. Nucleoside triphosphate pyrophosphorylase (datp), EC 3.6.1.19
   DATP + H2O -> DAMP + H+ + Diphosphate  (cytosol)
   Genes: WP_002455838.1

69. 5'-nucleotidase (dAMP), EC 3.1.3.89
   DAMP + H2O -> Deoxyadenosine + Phosphate  (cytosol)
   Genes: EGX58_RS02505 or WP_002455744.1

70. Ribonucleoside-diphosphate reductase (GDP), EC 1.17.4.1
   GDP + Reduced thioredoxin -> DGDP + H2O + Oxidized thioredoxin  (cytosol)
   Genes: trxA or (nrdF and nrdE)

71. Deoxyguanylate kinase (dGMP:ATP), EC 2.7.4.8
   ATP + DGMP <-> ADP + DGDP  (cytosol)
   Genes: gmk

72. Nucleoside-diphosphate kinase (ATP:dGDP), EC 2.7.4.6
   ATP + DGDP <-> ADP + DGTP  (cytosol)
   Genes: ndk

73. Nucleoside triphosphate pyrophosphorylase (dgtp), EC 3.6.1.19
   DGTP + H2O -> DGMP + H+ + Diphosphate  (cytosol)
   Genes: ytkD or EGX58_RS03505 or WP_002455838.1

74. 5'-nucleotidase (dGMP), EC 3.1.3.89
   DGMP + H2O -> Deoxyguanosine + Phosphate  (cytosol)
   Genes: EGX58_RS02505 or WP_002455744.1

75. Ribonucleoside-diphosphate reductase (UDP), EC 1.17.4.1
   Reduced thioredoxin + UDP -> DUDP + H2O + Oxidized thioredoxin  (cytosol)
   Genes: trxA or (nrdF and nrdE)

76. Uridylate kinase (dUMP), EC 2.7.4.9
   ATP + DUMP <-> ADP + DUDP  (cytosol)
   Genes: pyrH

77. Ribonucleoside triphosphate reductase  ATP, EC 1.17.4.2
   ATP + Reduced thioredoxin -> DATP + H2O + Oxidized thioredoxin  (cytosol)
   Genes: EGX58_RS02280

78. Ribonucleoside triphosphate reductase  GTP, EC 1.17.4.2
   GTP + Reduced thioredoxin -> DGTP + H2O + Oxidized thioredoxin  (cytosol)
   Genes: EGX58_RS02280

79. DTMP kinase, EC 2.7.4.9
   ATP + DTMP <-> ADP + DTDP  (cytosol)
   Genes: tmk

80. Nucleoside-diphosphate kinase (ATP:dTDP), EC 2.7.4.6
   ATP + DTDP <-> ADP + DTTP  (cytosol)
   Genes: ndk

81. Nucleoside triphosphate pyrophosphorylase (dttp), EC 3.6.1.19
   DTTP + H2O -> DTMP + H+ + Diphosphate  (cytosol)
   Genes: WP_002455838.1

82. 5'-nucleotidase (dTMP), EC 3.1.3.89
   DTMP + H2O -> Phosphate + Thymidine  (cytosol)
   Genes: EGX58_RS02505 or WP_002455464.1 or WP_002455744.1

83. Thymidine kinase (ATP:thymidine), EC 2.7.1.21
   ATP + Thymidine -> ADP + DTMP + H+  (cytosol)
   Genes: EGX58_RS08020

84. Deoxyuridine kinase (ATP:Deoxyuridine), EC 2.7.1.21
   ATP + Deoxyuridine -> ADP + DUMP + H+  (cytosol)
   Genes: EGX58_RS08020

85. 5'-nucleotidase (dUMP), EC 3.1.3.89
   DUMP + H2O -> Deoxyuridine + Phosphate  (cytosol)
   Genes: EGX58_RS02505 or WP_002455464.1 or WP_002455744.1

86. Thymidylate synthase, EC 2.1.1.45
   DUMP + 5,10-Methylenetetrahydrofolate -> 7,8-Dihydrofolate + DTMP  (cytosol)
   Genes: EGX58_RS10755

Subsystem: Nucleotide Salvage Pathway